SGB_021 (petemeng/metagenomics-best-practices): poly(ribitol phosphate) wall teichoic acid biosynthesis II (S. aureus)
Organism: an organism or community that the file does not name
4 reactions and 3 genes.

1. ATP phosphohydrolase (protein-secreting), EC 7.1.2.2
   H2O + ATP -> Phosphate + H+ + ADP  (cytosol)
   Genes: SGB_021__k141_45155_31 or SGB_021__k141_29932_16

2. UDP-N-acetyl-D-glucosamine 2-epimerase, EC 5.1.3.14
   H2O + UDP-N-acetylglucosamine -> UDP + N-Acetyl-D-mannosamine  (cytosol)
   Genes: SGB_021__k141_40708_11

3. UDP-N-acetyl-D-glucosamine 2-epimerase, EC 5.1.3.14
   UDP-N-acetylglucosamine <-> UDP-N-acetyl-D-mannosamine  (cytosol)
   Genes: SGB_021__k141_40708_11

4. N-acetyl-D-mannosamine N-acetylmannosaminohydrolase, EC 5.1.3.14
   H2O + UDP-N-acetyl-D-mannosamine -> UDP + N-Acetyl-D-mannosamine  (cytosol)
   Genes: SGB_021__k141_40708_11

Genes: SGB_021__k141_45155_31, SGB_021__k141_29932_16, SGB_021__k141_40708_11